Pathway: Fatty acid biosynthesis - Campylobacter jejuni subsp. jejuni 81116
KEGG pathway cju00061
Organism: Campylobacter jejuni subsp. jejuni 81116 (Prokaryotes > Bacteria > Campylobacterota > Campylobacter)
The steps and any description are KEGG's general ones. This genome's genes are matched to them by orthology.
Class: Metabolism > Lipid metabolism

Fatty acid biosynthesis, elongation (module M00083, complete in this genome):
Step 1: Acetyl-[acyl-carrier protein] + Malonyl-[acyl-carrier protein] => Acetoacetyl-[acp]. Acetyl-[acyl-carrier protein] + Malonyl-[acyl-carrier protein] <=> Acetoacetyl-[acp] + CO2 + Acyl-carrier protein (R04355, EC 2.3.1.179). Catalysed by 3-oxoacyl-[acyl-carrier-protein] synthase II: fabF (C8J_0417).
Step 2: Acetoacetyl-[acp] <=> (3R)-3-Hydroxybutanoyl-[acyl-carrier protein]. (3R)-3-Hydroxybutanoyl-[acyl-carrier protein] + NADP+ <=> Acetoacetyl-[acp] + NADPH + H+ (R04533, EC 1.1.1.100). Catalysed by 3-oxoacyl-[acyl-carrier protein] reductase: fabG (C8J_0410).
Step 3: (3R)-3-Hydroxybutanoyl-[acyl-carrier protein] <=> But-2-enoyl-[acyl-carrier protein]. (3R)-3-Hydroxybutanoyl-[acyl-carrier protein] <=> But-2-enoyl-[acyl-carrier protein] + H2O (R04428, EC 4.2.1.59). Catalysed by 3-hydroxyacyl-[acyl-carrier-protein] dehydratase: fabZ (C8J_0250).
Step 4: But-2-enoyl-[acyl-carrier protein] <=> Butyryl-[acp]. Butyryl-[acp] + NAD+ <=> But-2-enoyl-[acyl-carrier protein] + NADH + H+ (R04429, EC 1.3.1.9). Catalysed by enoyl-[acyl-carrier protein] reductase I: fabI (C8J_1314). Alternatively: Butyryl-[acp] + NADP+ <=> But-2-enoyl-[acyl-carrier protein] + NADPH + H+ (R04430, EC 1.3.1.10). Catalysed by enoyl-[acyl-carrier protein] reductase I: fabI.
Step 5: Butyryl-[acp] + Malonyl-[acyl-carrier protein] => 3-Oxohexanoyl-[acp]. Butyryl-[acp] + Malonyl-[acyl-carrier protein] <=> 3-Oxohexanoyl-[acp] + CO2 + Acyl-carrier protein (R04952, EC 2.3.1.179). Catalysed by 3-oxoacyl-[acyl-carrier-protein] synthase II: fabF.
Step 6: 3-Oxohexanoyl-[acp] <=> (3R)-3-Hydroxyhexanoyl-[acyl-carrier protein]. (3R)-3-Hydroxyhexanoyl-[acyl-carrier protein] + NADP+ <=> 3-Oxohexanoyl-[acp] + NADPH + H+ (R04953, EC 1.1.1.100). Catalysed by 3-oxoacyl-[acyl-carrier protein] reductase: fabG.
Step 7: (3R)-3-Hydroxyhexanoyl-[acyl-carrier protein] <=> trans-Hex-2-enoyl-[acp]. (3R)-3-Hydroxyhexanoyl-[acyl-carrier protein] <=> trans-Hex-2-enoyl-[acp] + H2O (R04954, EC 4.2.1.59). Catalysed by 3-hydroxyacyl-[acyl-carrier-protein] dehydratase: fabZ.
Step 8: trans-Hex-2-enoyl-[acp] <=> Hexanoyl-[acp]. Hexanoyl-[acp] + NAD+ <=> trans-Hex-2-enoyl-[acp] + NADH + H+ (R04955, EC 1.3.1.9). Catalysed by enoyl-[acyl-carrier protein] reductase I: fabI. Alternatively: Hexanoyl-[acp] + NADP+ <=> trans-Hex-2-enoyl-[acp] + NADPH + H+ (R04956, EC 1.3.1.10). Catalysed by enoyl-[acyl-carrier protein] reductase I: fabI.
Step 9: Hexanoyl-[acp] + Malonyl-[acyl-carrier protein] => 3-Oxooctanoyl-[acp]. Hexanoyl-[acp] + Malonyl-[acyl-carrier protein] <=> 3-Oxooctanoyl-[acp] + CO2 + Acyl-carrier protein (R04957, EC 2.3.1.179). Catalysed by 3-oxoacyl-[acyl-carrier-protein] synthase II: fabF.
Step 10: 3-Oxooctanoyl-[acp] <=> (3R)-3-Hydroxyoctanoyl-[acyl-carrier protein]. (3R)-3-Hydroxyoctanoyl-[acyl-carrier protein] + NADP+ <=> 3-Oxooctanoyl-[acp] + NADPH + H+ (R04536, EC 1.1.1.100). Catalysed by 3-oxoacyl-[acyl-carrier protein] reductase: fabG.
Step 11: (3R)-3-Hydroxyoctanoyl-[acyl-carrier protein] <=> trans-Oct-2-enoyl-[acp]. (3R)-3-Hydroxyoctanoyl-[acyl-carrier protein] <=> trans-Oct-2-enoyl-[acp] + H2O (R04537, EC 4.2.1.59). Catalysed by 3-hydroxyacyl-[acyl-carrier-protein] dehydratase: fabZ.
Step 12: trans-Oct-2-enoyl-[acp] <=> Octanoyl-[acp]. Octanoyl-[acp] + NAD+ <=> trans-Oct-2-enoyl-[acp] + NADH + H+ (R04958, EC 1.3.1.9). Catalysed by enoyl-[acyl-carrier protein] reductase I: fabI. Alternatively: Octanoyl-[acp] + NADP+ <=> trans-Oct-2-enoyl-[acp] + NADPH + H+ (R04959, EC 1.3.1.10). Catalysed by enoyl-[acyl-carrier protein] reductase I: fabI.
Step 13: Octanoyl-[acp] + Malonyl-[acyl-carrier protein] => 3-Oxodecanoyl-[acp]. Octanoyl-[acp] + Malonyl-[acyl-carrier protein] <=> 3-Oxodecanoyl-[acp] + CO2 + Acyl-carrier protein (R04960, EC 2.3.1.179). Catalysed by 3-oxoacyl-[acyl-carrier-protein] synthase II: fabF.
Step 14: 3-Oxodecanoyl-[acp] <=> (3R)-3-Hydroxydecanoyl-[acyl-carrier protein]. (3R)-3-Hydroxydecanoyl-[acyl-carrier protein] + NADP+ <=> 3-Oxodecanoyl-[acp] + NADPH (R04534, EC 1.1.1.100). Catalysed by 3-oxoacyl-[acyl-carrier protein] reductase: fabG.
Step 15: (3R)-3-Hydroxydecanoyl-[acyl-carrier protein] <=> trans-Dec-2-enoyl-[acp]. (3R)-3-Hydroxydecanoyl-[acyl-carrier protein] <=> trans-Dec-2-enoyl-[acp] + H2O (R04535, EC 4.2.1.59). Catalysed by 3-hydroxyacyl-[acyl-carrier-protein] dehydratase: fabZ.
Step 16: trans-Dec-2-enoyl-[acp] <=> Decanoyl-[acp]. Decanoyl-[acp] + NAD+ <=> trans-Dec-2-enoyl-[acp] + NADH + H+ (R04961, EC 1.3.1.9). Catalysed by enoyl-[acyl-carrier protein] reductase I: fabI. Alternatively: Decanoyl-[acp] + NADP+ <=> trans-Dec-2-enoyl-[acp] + NADPH + H+ (R04962, EC 1.3.1.10). Catalysed by enoyl-[acyl-carrier protein] reductase I: fabI.
Step 17: Decanoyl-[acp] + Malonyl-[acyl-carrier protein] => 3-Oxododecanoyl-[acp]. Decanoyl-[acp] + Malonyl-[acyl-carrier protein] <=> 3-Oxododecanoyl-[acp] + CO2 + Acyl-carrier protein (R04963, EC 2.3.1.179). Catalysed by 3-oxoacyl-[acyl-carrier-protein] synthase II: fabF.
Step 18: 3-Oxododecanoyl-[acp] <=> (3R)-3-Hydroxydodecanoyl-[acyl-carrier protein]. (3R)-3-Hydroxydodecanoyl-[acyl-carrier protein] + NADP+ <=> 3-Oxododecanoyl-[acp] + NADPH + H+ (R04964, EC 1.1.1.100). Catalysed by 3-oxoacyl-[acyl-carrier protein] reductase: fabG.
Step 19: (3R)-3-Hydroxydodecanoyl-[acyl-carrier protein] <=> trans-Dodec-2-enoyl-[acp]. (3R)-3-Hydroxydodecanoyl-[acyl-carrier protein] <=> trans-Dodec-2-enoyl-[acp] + H2O (R04965, EC 4.2.1.59). Catalysed by 3-hydroxyacyl-[acyl-carrier-protein] dehydratase: fabZ.
Step 20: trans-Dodec-2-enoyl-[acp] <=> Dodecanoyl-[acyl-carrier protein]. Dodecanoyl-[acyl-carrier protein] + NAD+ <=> trans-Dodec-2-enoyl-[acp] + NADH + H+ (R04724, EC 1.3.1.9). Catalysed by enoyl-[acyl-carrier protein] reductase I: fabI. Alternatively: Dodecanoyl-[acyl-carrier protein] + NADP+ <=> trans-Dodec-2-enoyl-[acp] + NADPH + H+ (R04725, EC 1.3.1.10). Catalysed by enoyl-[acyl-carrier protein] reductase I: fabI.
Step 21: Dodecanoyl-[acyl-carrier protein] + Malonyl-[acyl-carrier protein] => 3-Oxotetradecanoyl-[acp]. Dodecanoyl-[acyl-carrier protein] + Malonyl-[acyl-carrier protein] <=> 3-Oxotetradecanoyl-[acp] + CO2 + Acyl-carrier protein (R04726, EC 2.3.1.179). Catalysed by 3-oxoacyl-[acyl-carrier-protein] synthase II: fabF.
Step 22: 3-Oxotetradecanoyl-[acp] <=> (3R)-3-Hydroxytetradecanoyl-[acyl-carrier protein]. (3R)-3-Hydroxytetradecanoyl-[acyl-carrier protein] + NADP+ <=> 3-Oxotetradecanoyl-[acp] + NADPH + H+ (R04566, EC 1.1.1.100). Catalysed by 3-oxoacyl-[acyl-carrier protein] reductase: fabG.
Step 23: (3R)-3-Hydroxytetradecanoyl-[acyl-carrier protein] <=> trans-Tetradec-2-enoyl-[acp]. (3R)-3-Hydroxytetradecanoyl-[acyl-carrier protein] <=> trans-Tetradec-2-enoyl-[acp] + H2O (R04568, EC 4.2.1.59). Catalysed by 3-hydroxyacyl-[acyl-carrier-protein] dehydratase: fabZ.
Step 24: trans-Tetradec-2-enoyl-[acp] <=> Tetradecanoyl-[acp]. Tetradecanoyl-[acp] + NAD+ <=> trans-Tetradec-2-enoyl-[acp] + NADH + H+ (R04966, EC 1.3.1.9). Catalysed by enoyl-[acyl-carrier protein] reductase I: fabI. Alternatively: Tetradecanoyl-[acp] + NADP+ <=> trans-Tetradec-2-enoyl-[acp] + NADPH + H+ (R04967, EC 1.3.1.10). Catalysed by enoyl-[acyl-carrier protein] reductase I: fabI.
Step 25: Tetradecanoyl-[acp] + Malonyl-[acyl-carrier protein] => 3-Oxohexadecanoyl-[acp]. Tetradecanoyl-[acp] + Malonyl-[acyl-carrier protein] <=> 3-Oxohexadecanoyl-[acp] + CO2 + Acyl-carrier protein (R04968, EC 2.3.1.179). Catalysed by 3-oxoacyl-[acyl-carrier-protein] synthase II: fabF.
Step 26: 3-Oxohexadecanoyl-[acp] <=> (3R)-3-Hydroxypalmitoyl-[acyl-carrier protein]. (3R)-3-Hydroxypalmitoyl-[acyl-carrier protein] + NADP+ <=> 3-Oxohexadecanoyl-[acp] + NADPH + H+ (R04543, EC 1.1.1.100). Catalysed by 3-oxoacyl-[acyl-carrier protein] reductase: fabG.
Step 27: (3R)-3-Hydroxypalmitoyl-[acyl-carrier protein] <=> trans-Hexadec-2-enoyl-[acp]. (3R)-3-Hydroxypalmitoyl-[acyl-carrier protein] <=> trans-Hexadec-2-enoyl-[acp] + H2O (R04544, EC 4.2.1.59). Catalysed by 3-hydroxyacyl-[acyl-carrier-protein] dehydratase: fabZ.
Step 28: trans-Hexadec-2-enoyl-[acp] <=> Hexadecanoyl-[acp]. Hexadecanoyl-[acp] + NAD+ <=> trans-Hexadec-2-enoyl-[acp] + NADH + H+ (R04969, EC 1.3.1.9). Catalysed by enoyl-[acyl-carrier protein] reductase I: fabI. Alternatively: Hexadecanoyl-[acp] + NADP+ <=> trans-Hexadec-2-enoyl-[acp] + NADPH + H+ (R04970, EC 1.3.1.10). Catalysed by enoyl-[acyl-carrier protein] reductase I: fabI.

Fatty acid biosynthesis, initiation (module M00082, complete in this genome):
Step 1: Acetyl-CoA <=> Malonyl-CoA. ATP + Acetyl-CoA + HCO3- <=> ADP + Orthophosphate + Malonyl-CoA (R00742, EC 6.4.1.2). Catalysed by acetyl-CoA carboxylase, biotin carboxylase subunit: accC-2 (C8J_1233); acetyl-CoA carboxylase carboxyl transferase subunit alpha: accA (C8J_0418); acetyl-CoA carboxylase carboxyl transferase subunit beta: accD (C8J_0120); acetyl-CoA carboxylase biotin carboxyl carrier protein: accB (C8J_1234).
Step 2: Malonyl-CoA => Malonyl-[acyl-carrier protein]. Malonyl-CoA + Acyl-carrier protein <=> CoA + Malonyl-[acyl-carrier protein] (R01626, EC 2.3.1.39). Catalysed by [acyl-carrier-protein] S-malonyltransferase: fabD (C8J_0109).
Step 3: From the substrate of step 1: Acetyl-CoA => Acetyl-[acyl-carrier protein]. Reaction R01624. No gene is listed for this step.
Step 4: Acetyl-[acyl-carrier protein] + Malonyl-[acyl-carrier protein] => Acetoacetyl-[acp]. Reaction R04355 (fabF), as in step 1 of module M00083.
* Alternative to steps 3-4: Acetyl-CoA + Malonyl-[acyl-carrier protein] => Acetoacetyl-[acp]. Acetyl-CoA + Malonyl-[acyl-carrier protein] <=> Acetoacetyl-[acp] + CoA + CO2 (R10707, EC 2.3.1.180). Catalysed by 3-oxoacyl-[acyl-carrier-protein] synthase III: fabH (C8J_0305).

Further reactions:
* Acyl-[acyl-carrier protein] + Malonyl-[acyl-carrier protein] => 3-Oxoacyl-[acyl-carrier protein]. Acyl-[acyl-carrier protein] + Malonyl-[acyl-carrier protein] <=> 3-Oxoacyl-[acyl-carrier protein] + CO2 + Acyl-carrier protein (R02768, EC 2.3.1.179). Catalysed by 3-oxoacyl-[acyl-carrier-protein] synthase II: fabF.
* 3-Oxoacyl-[acyl-carrier protein] <=> (3R)-3-Hydroxyacyl-[acyl-carrier protein]. (3R)-3-Hydroxyacyl-[acyl-carrier protein] + NADP+ <=> 3-Oxoacyl-[acyl-carrier protein] + NADPH + H+ (R02767, EC 1.1.1.100). Catalysed by 3-oxoacyl-[acyl-carrier protein] reductase: fabG.
* (3R)-3-Hydroxyacyl-[acyl-carrier protein] <=> trans-2,3-Dehydroacyl-[acyl-carrier protein]. (3R)-3-Hydroxyacyl-[acyl-carrier protein] <=> trans-2,3-Dehydroacyl-[acyl-carrier protein] + H2O (R10208, EC 4.2.1.59). Catalysed by 3-hydroxyacyl-[acyl-carrier-protein] dehydratase: fabZ.
* trans-2,3-Dehydroacyl-[acyl-carrier protein] <=> Acyl-[acyl-carrier protein]. Acyl-[acyl-carrier protein] + NAD+ <=> trans-2,3-Dehydroacyl-[acyl-carrier protein] + NADH + H+ (R01403, EC 1.3.1.9). Catalysed by enoyl-[acyl-carrier protein] reductase I: fabI.
* trans-2,3-Dehydroacyl-[acyl-carrier protein] <=> Acyl-[acyl-carrier protein]. Acyl-[acyl-carrier protein] + NADP+ <=> trans-2,3-Dehydroacyl-[acyl-carrier protein] + NADPH + H+ (R01404, EC 1.3.1.10). Catalysed by enoyl-[acyl-carrier protein] reductase I: fabI.
* Hexadecanoyl-[acp] + Malonyl-[acyl-carrier protein] => 3-Oxostearoyl-[acp]. Hexadecanoyl-[acp] + Malonyl-[acyl-carrier protein] <=> 3-Oxostearoyl-[acp] + Acyl-carrier protein + CO2 (R07762, EC 2.3.1.179). Catalysed by 3-oxoacyl-[acyl-carrier-protein] synthase II: fabF.
* 3-Oxostearoyl-[acp] <=> (3R)-3-Hydroxyoctadecanoyl-[acyl-carrier protein]. 3-Oxostearoyl-[acp] + NADPH + H+ <=> (3R)-3-Hydroxyoctadecanoyl-[acyl-carrier protein] + NADP+ (R07763, EC 1.1.1.100). Catalysed by 3-oxoacyl-[acyl-carrier protein] reductase: fabG.
* (3R)-3-Hydroxyoctadecanoyl-[acyl-carrier protein] <=> (2E)-Octadecenoyl-[acp]. (3R)-3-Hydroxyoctadecanoyl-[acyl-carrier protein] <=> (2E)-Octadecenoyl-[acp] + H2O (R07764, EC 2.3.1.-, 4.2.1.-). Catalysed by 3-hydroxyacyl-[acyl-carrier-protein] dehydratase: fabZ.
* (2E)-Octadecenoyl-[acp] <=> Octadecanoyl-[acyl-carrier protein]. (2E)-Octadecenoyl-[acp] + NADH + H+ <=> Octadecanoyl-[acyl-carrier protein] + NAD+ (R07765, EC 1.3.1.9). Catalysed by enoyl-[acyl-carrier protein] reductase I: fabI.

Compounds on the reference map, across all species:
Acetyl-CoA; Malonyl-CoA; Palmitoyl-CoA; Acyl-[acyl-carrier protein]; Acyl-carrier protein; Hexadecanoic acid; Malonate; Long-chain fatty acid; 3-Oxoacyl-[acyl-carrier protein]; trans-2,3-Dehydroacyl-[acyl-carrier protein]; (9Z)-Octadecenoic acid; Oleoyl-[acyl-carrier protein]; Malonyl-[acyl-carrier protein]; (3R)-3-Hydroxyacyl-[acyl-carrier protein]; Octadecanoic acid; Decanoic acid; Dodecanoic acid; Long-chain acyl-CoA; Acetyl-[acyl-carrier protein]; Octadecanoyl-[acyl-carrier protein]; cis-Dec-3-enoyl-[acp]; But-2-enoyl-[acyl-carrier protein]; (3R)-3-Hydroxybutanoyl-[acyl-carrier protein]; (3R)-3-Hydroxydecanoyl-[acyl-carrier protein]; (3R)-3-Hydroxyoctanoyl-[acyl-carrier protein]; (3R)-3-Hydroxypalmitoyl-[acyl-carrier protein]; (3R)-3-Hydroxytetradecanoyl-[acyl-carrier protein]; Dodecanoyl-[acyl-carrier protein]; Acetoacetyl-[acp]; Butyryl-[acp]; 3-Oxohexanoyl-[acp]; (3R)-3-Hydroxyhexanoyl-[acyl-carrier protein]; trans-Hex-2-enoyl-[acp]; Hexanoyl-[acp]; 3-Oxooctanoyl-[acp]; trans-Oct-2-enoyl-[acp]; Octanoyl-[acp]; 3-Oxodecanoyl-[acp]; trans-Dec-2-enoyl-[acp]; Decanoyl-[acp]; 3-Oxododecanoyl-[acp]; (3R)-3-Hydroxydodecanoyl-[acyl-carrier protein]; trans-Dodec-2-enoyl-[acp]; 3-Oxotetradecanoyl-[acp]; trans-Tetradec-2-enoyl-[acp]; Tetradecanoyl-[acp]; 3-Oxohexadecanoyl-[acp]; trans-Hexadec-2-enoyl-[acp]; Hexadecanoyl-[acp]; Octanoic acid; Tetradecanoic acid; (9Z)-Hexadecenoic acid; 3-Oxostearoyl-[acp]; (3R)-3-Hydroxyoctadecanoyl-[acyl-carrier protein]; (2E)-Octadecenoyl-[acp]; Hexadecenoyl-[acyl-carrier protein]; Long-chain acyl-[acyl-carrier protein]; n-7 Unsaturated acyl-[acyl-carrier protein]

Modules complete in this genome:
* Fatty acid biosynthesis, initiation (M00082)
* Fatty acid biosynthesis, elongation (M00083)

Related pathways:
* Citrate cycle (TCA cycle); Mycolic acid biosynthesis; beta-Alanine metabolism; Glycerolipid metabolism; Glycerophospholipid metabolism; Pyruvate metabolism
